EMBL GEMs Alistipes obesi: 4 hydroxyphenylacetate catabolism
Organism: Alistipes obesi
5 reactions and 2 genes.
The model file names no subsystems; reactions are grouped by the subsystem or pathway that their identifiers have in BiGG, VMH, KEGG or MetaCyc, so a group may be only a fragment of its pathway.

reaction | equation | compartment | EC | gene rule | PMID
4 hydroxyphenylacetate 3 monooxygenase FADH2 | FADH2 + O2 + 4-Hydroxyphenylacetate => FAD + H2O + 3-4-Dihydroxyphenylacetate | cytosol | 1.14.14.9 | - | -
3 4 dihydroxyphenylacetate 2 3 dioxygenase | O2 + 3-4-Dihydroxyphenylacetate => H+ + 2-Hydroxy-5-carboxymethylmuconate-Semialdehyde | cytosol | 1.13.11.15 | WP_019130980.1 | -
4 carboxy 2 hydroxymuconate 6 semialdehyde dehydrogenase | H2O + NAD+ + 2-Hydroxy-5-carboxymethylmuconate-Semialdehyde => 2 H+ + NADH + 5-Carboxymethyl-2-hydroxymuconate | cytosol | 1.2.1.60 | - | -
5 carboxymethyl 2 hydroxymuconate delta isomerase | 5-Carboxymethyl-2-hydroxymuconate => 5-Carboxy-2-oxohept-3-enedioate | cytosol | 5.3.3.10 | - | -
5 carboxy 2 oxohept 3 enedioate decarboxylation | H+ + 5-Carboxy-2-oxohept-3-enedioate => CO2 + 2-Hydroxyhepta-2-4-dienedioate | cytosol | - | FMF02_RS06815 | -

Genes: WP_019130980.1, FMF02_RS06815